Phenylalanine metabolism in Listeria monocytogenes serotype 7 SLCC 2482
Subsystem of AGORA 1.03 Listeria monocytogenes serotype 7 SLCC 2482, a genome-scale metabolic model of Listeria monocytogenes serotype 7 SLCC 2482. It holds 11 reactions and 15 genes.

1. 3-deoxy-D-arabino-heptulosonate 7-phosphate synthetase (DDPA), EC 2.5.1.54
   D-Erythrose 4-phosphate + H2O + Phosphoenolpyruvate → 2-Dehydro-3-deoxy-D-arabino-heptonate 7-phosphate + phosphate  (cytosol)
   Genes: 863767.5.peg.1664

2. 3-dehydroquinate synthase (DHQS), EC 4.2.3.4
   2-Dehydro-3-deoxy-D-arabino-heptonate 7-phosphate → 3-Dehydroquinate + phosphate  (cytosol)
   Genes: 863767.5.peg.1992

3. 3-dehydroquinate dehydratase, irreversible (DHQTi), EC 4.2.1.10
   3-Dehydroquinate → 3-Dehydroshikimate + H2O  (cytosol)
   Genes: 863767.5.peg.492

4. shikimate dehydrogenase (SHK3Dr), EC 1.1.1.25, 1.1.1.282
   3-Dehydroshikimate + H+ + NADPH ⇌ NADP+ + Shikimate  (cytosol)
   Genes: (863767.5.peg.491 or 863767.5.peg.2305) or 863767.5.peg.1550

5. shikimate kinase (SHKK), EC 2.7.1.71
   ATP + Shikimate → ADP + H+ + Shikimate 5-phosphate  (cytosol)
   Genes: 863767.5.peg.1814

6. 3-phosphoshikimate 1-carboxyvinyltransferase (PSCVT), EC 2.5.1.19
   Phosphoenolpyruvate + Shikimate 5-phosphate ⇌ 5-O-(1-Carboxyvinyl)-3-phosphoshikimate + phosphate  (cytosol)
   Genes: 863767.5.peg.1988

7. chorismate synthase (CHORS), EC 4.2.3.5
   5-O-(1-Carboxyvinyl)-3-phosphoshikimate → chorismate + phosphate  (cytosol)
   Genes: 863767.5.peg.1993

8. chorismate mutase (CHORM), EC 5.4.99.5
   chorismate → Prephenate  (cytosol)
   Genes: 863767.5.peg.1664 or 863767.5.peg.1991

9. L-arogenate:2-oxoglutarate aminotransferase (LARGNAT)
   L-Arogenate + Oxaloacetate ⇌ L-aspartate(1-) + Prephenate  (cytosol)
   Genes: 863767.5.peg.1990 or 863767.5.peg.2377

10. prephenate dehydratase (PPNDH), EC 4.2.1.51, 4.2.1.91
   H+ + Prephenate → CO2 + H2O + keto-phenylpyruvate  (cytosol)
   Genes: 863767.5.peg.1597

11. Phenylalanine Transaminase (PHETA1), EC 2.6.1.1, 2.6.1.5, 2.6.1.57
   2-Oxoglutarate + L-phenylalanine ⇌ L-glutamate(1-) + keto-phenylpyruvate  (cytosol)
   Genes: 1639.166.peg.2043 or 1639.166.peg.2429